Glyoxylate and dicarboxylate metabolism in Limosilactobacillus reuteri
Subsystem of Lactobacillus reuteri strain An71 (Tjmoutinho/Lactobacillus), a genome-scale metabolic model of Limosilactobacillus reuteri. It holds 3 reactions and 3 genes.
The model file names no subsystems; reactions are grouped by the subsystem or pathway that their identifiers have in BiGG, VMH, KEGG or MetaCyc, so a group may be only a fragment of its pathway.

1. Oxalate:CoA ligase (AMP-forming) (rxn01135_c), EC 6.2.1.8
   ATP + CoA + Oxalate <-> PPi + AMP + Oxalyl-CoA  (cytosol)
   Genes: 1598_._312_._peg_._2111

2. glycine synthase (rxn00908_c), EC 1.4.4.2, 1.8.1.4, 2.1.2.10
   NAD + Glycine + Tetrahydrofolate <-> NADH + CO2 + NH3 + 5-10-Methylenetetrahydrofolate  (cytosol)
   Genes: 1598_._312_._peg_._1957

3. 4-hydroxy-2-oxoglutarate glyoxylate-lyase (pyruvate-forming) (rxn00328_c), EC 4.1.3.16, 4.1.3.42
   4-Hydroxy-2-oxoglutarate <-> Pyruvate + Glyoxalate  (cytosol)
   Genes: (1598_._312_._peg_._755 and 1598_._312_._peg_._755) or 1598_._312_._peg_._755